# Nitrogen cycle - Pseudodesulfovibrio nedwellii
KEGG pathway pnw01310
Organism: Pseudodesulfovibrio nedwellii (Prokaryotes > Bacteria > Thermodesulfobacteriota > Pseudodesulfovibrio)
Derived from the reference map by orthology, which does not show that the pathway is active here.
Class: Pathway map

[Reactions]
- Nitrogen => Ammonia. 16 ATP + Nitrogen + 8 Reduced ferredoxin + 8 H+ + 16 H2O <=> 16 Orthophosphate + 16 ADP + 8 Oxidized ferredoxin + 2 Ammonia + Hydrogen (R05185, EC 1.18.6.1). Catalysed by nitrogenase iron protein NifH: nifH (SYK_14430); nitrogenase molybdenum-iron protein beta chain: SYK_14440.
- Hydroxylamine => Nitrite. Hydroxylamine + H2O + 4 Ferricytochrome c <=> Nitrite + 4 Ferrocytochrome c + 5 H+ (R10164, EC 1.7.2.6). Catalysed by hydroxylamine dehydrogenase: SYK_29610.
